A KEGG organism pathway
Organism: Sphingobacterium sp. B29 (Prokaryotes > Bacteria > Bacteroidota > Sphingobacterium)
Genes are placed on KEGG's reference pathway by orthology. The organism may not use every step.

Genes:
BV902_06170: 50S ribosomal protein L1 [K02863]
BV902_06165: 50S ribosomal protein L11 [K02867]
BV902_16635: 50S ribosomal protein L21 [K02888]
BV902_04015: 50S ribosomal protein L24 [K02895]
BV902_04050: 50S ribosomal protein L30 [K02907]
BV902_06180: 50S ribosomal protein L7/L12 [K02935]
BV902_04025: 30S ribosomal protein S14 [K02954]
BV902_23430: 30S ribosomal protein S18 [K02963]

Name of this pathway: Ribosome - Sphingobacterium sp. B29
KEGG pathway sphn03010
Class: Genetic Information Processing > Translation
